AGORA2 Streptococcus mutans 4VF1: Nucleotide sugar metabolism
Organism: Streptococcus mutans 4VF1
4 reactions and 8 genes.

1. CDP-3,6-dideoxy-D-glucose 2-epimerase
   CDP-3,6-dideoxy-D-glucose ⇌ CDP-3,6-dideoxy-D-mannose  (cytosol)
   Genes: WP_002267736.1 or SMU36_RS03270

2. Glucose-1-Phosphate Thymidylyltransferase, EC 2.7.7.24
   dTTP + D-Glucose 1-phosphate + H+ → dTDP-glucose(2-) + Diphosphate  (cytosol)
   Genes: rfbA or SMU36_RS03365

3. DTDPglucose 4, 6-Dehydratase, EC 4.2.1.46
   dTDP-glucose(2-) → dTDP-4-dehydro-6-deoxy-alpha-D-glucose(2-) + H2O  (cytosol)
   Genes: SMU36_RS03355 or WP_002276128.1

4. ATP:D-ribose-5-phosphate 1-phosphotransferase
   ATP + alpha-D-Ribose 5-phosphate ⇌ ADP + H+ + D-Ribose 1,5-bisphosphate  (cytosol)
   Genes: WP_002262254.1 or SMU36_RS01265

Genes: WP_002267736.1, SMU36_RS03270, rfbA, SMU36_RS03365, WP_002262254.1, SMU36_RS01265, SMU36_RS03355, WP_002276128.1